SRR9274852.asm1 (Gibbons-Lab/2021_microbiome_course_data): Murein Biosynthesis
Organism: an organism or community that the file does not name
9 reactions and 4 genes.
The model file names no subsystems; reactions are grouped by the subsystem or pathway that their identifiers have in BiGG, VMH, KEGG or MetaCyc, so a group may be only a fragment of its pathway.

- H2O + Two linked disacharide tetrapeptide murein units (uncrosslinked, middle of chain) -> D-Alanine + Two linked disacharide tetrapeptide and tripeptide murein units (uncrosslinked, middle of chain) in the periplasm. Murein L,D-carboxypeptidase (murein4p4p) (periplasm) (EC 3.4.17.13), no gene assigned. MetaNetX MNXR143238.
- 2 Undecaprenyl-diphospho-N-acetylmuramoyl-(N-acetylglucosamine)-L-ala-D-glu-meso-2,6-diaminopimeloyl-D-ala-D-ala [cytosol] -> 2 H+ [cytosol] + Two linked disacharide pentapeptide murein units (uncrosslinked, middle of chain) [periplasm] + 2 Undecaprenyl diphosphate [cytosol]. Murein polymerizing transglycosylase, encoded by k141_26_121 or k141_26_126 or k141_27_35 or (k141_26_121 and k141_27_35). MetaNetX MNXR143249.
- Two linked disacharide pentapeptide murein units (uncrosslinked, middle of chain) -> D-Alanine + Two disacharide linked murein units, pentapeptide crosslinked tetrapeptide (A2pm->D-ala) (middle of chain) in the periplasm. Murein crosslinking transpeptidase 1A:(A2pm->D-ala) (periplasm), encoded by k141_26_126 or k141_27_35 or k141_41_141 or (k141_26_126 and k141_41_141). MetaNetX MNXR101426.
- H2O + Two disacharide linked murein units, pentapeptide crosslinked tetrapeptide (A2pm->D-ala) (middle of chain) -> D-Alanine + Two disacharide linked murein units, tetrapeptide corsslinked tetrapeptide (A2pm->D-ala) (middle of chain) in the periplasm. Murein D,D-carboxypeptidase (murein5px4p) (periplasm) (EC 3.4.16.4), no gene assigned. MetaNetX MNXR143206.
- Two linked disacharide pentapeptide murein units (uncrosslinked, middle of chain) -> D-Alanyl-D-alanine + Two disacharide linked murein units, pentapeptide corsslinked tripeptide (A2pm->A2pm) (middle of chain) in the periplasm. Murein crosslinking transpeptidase 1B:(A2pm->A2pm) (periplasm), encoded by k141_27_35. MetaNetX MNXR143204.
- H2O + Two disacharide linked murein units, pentapeptide corsslinked tripeptide (A2pm->A2pm) (middle of chain) -> D-Alanyl-D-alanine + Two disacharide linked murein units, tripeptide crosslinked tripeptide (A2pm->A2pm) (middle of chain) in the periplasm. Murein L,D-carboxypeptidase (murein5px3p) (periplasm) (EC 3.4.17.13), no gene assigned. MetaNetX MNXR143241.
- Two linked disacharide pentapeptide murein units (uncrosslinked, middle of chain) [periplasm] + Undecaprenyl-diphospho-N-acetylmuramoyl-(N-acetylglucosamine)-L-ala-D-glu-meso-2,6-diaminopimeloyl-D-ala-D-ala [cytosol] -> H+ [cytosol] + Three linked disacharide pentapeptide murein units (uncrosslinked, middle of chain) [periplasm] + Undecaprenyl diphosphate [cytosol]. Murein polymerizing transglycosylase 2 (three linked units), encoded by k141_26_121 or k141_27_35 or (k141_26_121 and k141_27_35). MetaNetX MNXR143250.
- Three linked disacharide pentapeptide murein units (uncrosslinked, middle of chain) -> 2 D-Alanine + Three disacharide linked murein units (pentapeptide crosslinked tetrapeptide (A2pm->D-ala) tetrapeptide corsslinked tetrapeptide (A2pm->D-ala)) (middle of chain) in the periplasm. Murein crosslinking transpeptidase 1A:(A2pm->D-ala) (periplasm), encoded by k141_26_126 or k141_27_35 or k141_41_141 or (k141_26_126 and k141_41_141). MetaNetX MNXR143205.
- H2O + Three disacharide linked murein units (pentapeptide crosslinked tetrapeptide (A2pm->D-ala) tetrapeptide corsslinked tetrapeptide (A2pm->D-ala)) (middle of chain) -> D-Alanine + Three disacharide linked murein units (tetrapeptide crosslinked tetrapeptide (A2pm->D-ala) & tetrapeptide corsslinked tetrapeptide (A2pm->D-ala)) (middle of chain) in the periplasm. Murein D,D-carboxypeptidase (murein5px4px4p) (periplasm) (EC 3.4.16.4), no gene assigned. MetaNetX MNXR143207.